AGORA2 Bacillus wiedmannii BAG5X2 1: Pyrimidine catabolism
Organism: Bacillus wiedmannii BAG5X2 1
13 reactions and 11 genes.

reaction | equation | compartment | EC | gene rule | PMID
Cytosine Deaminase | cytosine + H2O + H+ -> Ammonium + uracil | cytosol | 3.5.4.1 | Bacillus_wiedmannii_BAG5X2_1__.RAST.CDS.413 | -
Pyrimidine-Nucleoside Phosphorylase (Uracil) | phosphate + Uridine <-> alpha-D-Ribose 1-phosphate + uracil | cytosol | 2.4.2.2, 2.4.2.3 | Bacillus_wiedmannii_BAG5X2_1__.RAST.CDS.3408 or Bacillus_wiedmannii_BAG5X2_1__.RAST.CDS.885 | -
pyrimidine nucleoside phosphorylase cytosine | cytosine + alpha-D-Ribose 1-phosphate <-> Cytidine + phosphate | cytosol | 2.4.2.2 | Bacillus_wiedmannii_BAG5X2_1__.RAST.CDS.3408 or Bacillus_wiedmannii_BAG5X2_1__.RAST.CDS.885 | -
Cytidine Deaminase | Cytidine + H2O + H+ -> Ammonium + Uridine | cytosol | 3.5.4.5 | Bacillus_wiedmannii_BAG5X2_1__.RAST.CDS.603 or Bacillus_wiedmannii_BAG5X2_1__.RAST.CDS.3407 or Bacillus_wiedmannii_BAG5X2_1__.RAST.CDS.2296 | -
DCMP Deaminase | dCMP + H2O + H+ <-> dUMP + Ammonium | cytosol | 3.5.4.12 | Bacillus_wiedmannii_BAG5X2_1__.RAST.CDS.578 | -
5-Nucleotidase (dUMP) | dUMP + H2O -> Deoxyuridine + phosphate | cytosol | 3.1.3.5, 3.1.3.89 | Bacillus_wiedmannii_BAG5X2_1__.RAST.CDS.870 or Bacillus_wiedmannii_BAG5X2_1__.RAST.CDS.2028 | -
NAD dependent dihydoorotic acid dehydrogenase | (S)-dihydroorotate + NAD+ -> H+ + NADH + Orotate | cytosol | - | 1053191.3.1078_10.peg or 1053191.3.1079_11.peg | -
5-Methylcytosine aminohydrolase | 5-Methylcytosine + H2O + H+ -> Ammonium + Thymine | cytosol | 3.5.4.1 | Bacillus_wiedmannii_BAG5X2_1__.RAST.CDS.413 | -
5-Nucleotidase (UMP) | H2O + UMP -> phosphate + Uridine | cytosol | 3.1.3.5 | Bacillus_wiedmannii_BAG5X2_1__.RAST.CDS.2028 or Bacillus_wiedmannii_BAG5X2_1__.RAST.CDS.870 | -
5-Nucleotidase (dCMP) | dCMP + H2O -> Deoxycytidine + phosphate | cytosol | 3.1.3.5, 3.1.3.89 | Bacillus_wiedmannii_BAG5X2_1__.RAST.CDS.2028 or Bacillus_wiedmannii_BAG5X2_1__.RAST.CDS.870 | -
Deoxycytidine Deaminase | Deoxycytidine + H2O + H+ -> Deoxyuridine + Ammonium | cytosol | 3.5.4.5 | Bacillus_wiedmannii_BAG5X2_1__.RAST.CDS.2296 or Bacillus_wiedmannii_BAG5X2_1__.RAST.CDS.3407 or Bacillus_wiedmannii_BAG5X2_1__.RAST.CDS.603 | -
5-Nucleotidase (CMP) | CMP + H2O -> Cytidine + phosphate | cytosol | 3.1.3.5, 3.1.3.91 | Bacillus_wiedmannii_BAG5X2_1__.RAST.CDS.2028 or Bacillus_wiedmannii_BAG5X2_1__.RAST.CDS.870 | -
5-Nucleotidase (dTMP) | dTMP + H2O -> phosphate + Thymidine | cytosol | 3.1.3.35, 3.1.3.5, 3.1.3.89 | Bacillus_wiedmannii_BAG5X2_1__.RAST.CDS.870 or Bacillus_wiedmannii_BAG5X2_1__.RAST.CDS.2028 | -

Genes: Bacillus_wiedmannii_BAG5X2_1__.RAST.CDS.413, Bacillus_wiedmannii_BAG5X2_1__.RAST.CDS.603, Bacillus_wiedmannii_BAG5X2_1__.RAST.CDS.3407, Bacillus_wiedmannii_BAG5X2_1__.RAST.CDS.2296, Bacillus_wiedmannii_BAG5X2_1__.RAST.CDS.578, 1053191.3.1078_10.peg, 1053191.3.1079_11.peg, Bacillus_wiedmannii_BAG5X2_1__.RAST.CDS.870, Bacillus_wiedmannii_BAG5X2_1__.RAST.CDS.2028, Bacillus_wiedmannii_BAG5X2_1__.RAST.CDS.3408, Bacillus_wiedmannii_BAG5X2_1__.RAST.CDS.885